EMBL GEMs Anaerobacillus macyae DSM 16346: NAD Metabolism
Organism: Anaerobacillus macyae DSM 16346
4 reactions and 4 genes.
The model file names no subsystems; reactions are grouped by the subsystem or pathway that their identifiers have in BiGG, VMH, KEGG or MetaCyc, so a group may be only a fragment of its pathway.

1. Nicotinamide ribonucleotide phosphohydrolase (NMNHYD), EC 3.1.3.5
   H2O + NMN => Phosphate + N Ribosylnicotinamide C11H15N2O5  (cytosol)
   Genes: PQ475_RS11105 [WP_048309468_1] or PQ475_RS17305 [WP_048311969_1]

2. Purine nucleoside phosphorylase (PNP), EC 2.4.2.1
   Phosphate + N Ribosylnicotinamide C11H15N2O5 <=> H+ + Nicotinamide + Alpha-D-Ribose 1-phosphate  (cytosol)
   Genes: WP_048309164.1 or deoD [WP_048310170_1]

3. Nicotinate D-ribonucleotide synthase (ATP) (NICRNS), EC 2.7.1.173
   ATP + Nicotinate D-ribonucleoside => ADP + H+ + Nicotinate D-ribonucleotide  (cytosol)
   Genes: PQ475_RS17305 [WP_048311969_1]

4. 5'-nucleotidase (NT5C), EC 3.1.3.5
   H2O + Nicotinate D-ribonucleotide => Phosphate + Nicotinate D-ribonucleoside  (cytosol)
   Genes: PQ475_RS11105 [WP_048309468_1]

Genes: PQ475_RS17305, PQ475_RS11105, WP_048309164.1, deoD